Cardiolipin Biosynthesis CL(16:0/20:4(5Z,8Z,11Z,14Z)/20:2(11Z,14Z)/22:5(4Z,7Z,10Z,13Z,16Z)) (SMP0207477)

Organism: Homo sapiens
Category: Metabolite Pathway / Metabolic

Summary:
Cardiolipin (CL) is an important component of the inner mitochondrial membrane where it constitutes about 20% of the total lipid composition. It is essential for the optimal function of numerous enzymes that are involved in mitochondrial energy metabolism (Wikipedia). Cardiolipin biosynthesis occurs mainly in the mitochondria, but there also exists an alternative synthesis route for CDP-diacylglycerol that takes place in the endoplasmic reticulum. This second route may supplement this pathway. All membrane-localized enzymes are coloured dark green in the image. First, dihydroxyacetone phosphate (or glycerone phosphate) from glycolysis is used by the cytosolic enzyme glycerol-3-phosphate dehydrogenase [NAD(+)] to synthesize sn-glycerol 3-phosphate. Second, the mitochondrial outer membrane enzyme glycerol-3-phosphate acyltransferase esterifies an acyl-group to the sn-1 position of sn-glycerol 3-phosphate to form 1-acyl-sn-glycerol 3-phosphate (lysophosphatidic acid or LPA). Third, the enzyme 1-acyl-sn-glycerol-3-phosphate acyltransferase converts LPA into phosphatidic acid (PA or 1,2-diacyl-sn-glycerol 3-phosphate) by esterifying an acyl-group to the sn-2 position of the glycerol backbone. PA is then transferred to the inner mitochondrial membrane to continue cardiolipin synthesis. Fourth, magnesium-dependent phosphatidate cytidylyltransferase catalyzes the conversion of PA into CDP-diacylglycerol. Fifth, CDP-diacylglycerol--glycerol-3-phosphate 3-phosphatidyltransferase synthesizes phosphatidylglycerophosphate (PGP). Sixth, phosphatidylglycerophosphatase and protein-tyrosine phosphatase dephosphorylates PGP to form phosphatidylglycerol (PG). Last, cardiolipin synthase catalyzes the synthesis of cardiolipin by transferring a phosphatidyl group from a second CDP-diacylglycerol to PG. It requires a divalent metal cation cofactor.

Reactions among these elements:
1. Dihydroxyacetone phosphate + NADH => Glycerol 3-phosphate + NAD; catalysed by Glycerol-3-phosphate dehydrogenase [NAD(+)], cytoplasmic (GPD1)
2. LysoPA(16:0/0:0) + Arachidonyl-CoA => PA(16:0/20:4(5Z,8Z,11Z,14Z)) + Coenzyme A; catalysed by 1-Acyl-sn-glycerol-3-phosphate acyltransferase epsilon (AGPAT5)
3. Cytidine triphosphate + PA(16:0/20:4(5Z,8Z,11Z,14Z)) => Pyrophosphate + CDP-DG(16:0/20:4(5Z,8Z,11Z,14Z)); catalysed by Phosphatidate cytidylyltransferase 2 (CDS2)
4. CDP-DG(16:0/20:4(5Z,8Z,11Z,14Z)) + Glycerol 3-phosphate => PGP(16:0/20:4(5Z,8Z,11Z,14Z)) + Cytidine monophosphate; catalysed by CDP-diacylglycerol--glycerol-3-phosphate 3-phosphatidyltransferase, mitochondrial (PGS1)

Proteins:
Glycerol-3-phosphate dehydrogenase [NAD(+)], cytoplasmic (GPD1, P21695); 1-Acyl-sn-glycerol-3-phosphate acyltransferase epsilon (AGPAT5, Q9NUQ2); Phosphatidate cytidylyltransferase 2 (CDS2, O95674); CDP-diacylglycerol--glycerol-3-phosphate 3-phosphatidyltransferase, mitochondrial (PGS1, Q32NB8); Phosphatidylglycerophosphatase and protein-tyrosine phosphatase 1 (PTPMT1, Q8WUK0); Cardiolipin synthase (CRLS1, Q9UJA2); Glycerol-3-phosphate acyltransferase

Genes in the diagram:
GPAM

Metabolites:
Arachidonyl-CoA; CDP-DG(16:0/20:4(5Z,8Z,11Z,14Z)); Coenzyme A; Cytidine monophosphate; Cytidine triphosphate; Dihydroxyacetone phosphate; Glycerol 3-phosphate; Hydrogen Ion; LysoPA(16:0/0:0); NAD; NADH; PA(16:0/20:4(5Z,8Z,11Z,14Z)); PG(16:0/16:0); PGP(16:0/20:4(5Z,8Z,11Z,14Z)); Phosphate; Pyrophosphate; Water

References:
PMID 16678169, PMID 21173190, PMID 22409430, PMID 18238778, PMID 24549054, PMID 7772607, PMID 14702039, PMID 17974005